One subsystem of AGORA2 Bacillus cereus BAG2X1 3, a genome-scale metabolic model of Bacillus cereus BAG2X1 3, version 2.01: 36 reactions and 70 genes.

1. 6-phospho-beta-glucosidase, EC 3.2.1.86
   H2O + Salicin 6-phosphate → 2-(Hydroxymethyl)phenol + D-Glucose 6-phosphate  (cytosol)
   Genes: WP_000414821.1 or ICY_RS08400 or ICY_RS00780 or WP_000145737.1 or ICY_RS18645 or WP_000048725.1

2. alpha-D-Glucose 6-phosphate ketol-isomerase, EC 5.3.1.9
   D-Glucose 6-phosphate ⇌ beta-D-glucose 6-phosphate  (cytosol)
   Genes: ICY_RS02005 or WP_000103649.1

3. beta-D-Glucose 6-phosphate ketol-isomerase, EC 5.3.1.9
   beta-D-glucose 6-phosphate ⇌ D-Fructose 6-phosphate  (cytosol)
   Genes: WP_000103649.1 or ICY_RS02005

4. Phosphofructokinase, EC 2.7.1.11
   ATP + D-Fructose 6-phosphate → ADP + D-Fructose 1,6-bisphosphate + H+  (cytosol)
   Genes: 1053181.3.673_22.peg

5. Fructose-Bisphosphate Aldolase, EC 4.1.2.13
   D-Fructose 1,6-bisphosphate ⇌ Dihydroxyacetone phosphate + Glyceraldehyde 3-phosphate  (cytosol)
   Genes: 1053181.3.26_5.peg

6. Triose-Phosphate Isomerase, EC 5.3.1.1
   Dihydroxyacetone phosphate ⇌ Glyceraldehyde 3-phosphate  (cytosol)
   Genes: 1053181.3.231_45.peg

7. Glyceraldehyde-3-Phosphate Dehydrogenase, EC 1.2.1.12, 1.2.1.59
   Glyceraldehyde 3-phosphate + NAD+ + phosphate ⇌ 3-Phospho-D-glyceroyl phosphate + H+ + NADH  (cytosol)
   Genes: 1053181.3.229_11.peg

8. Diphosphoglyceromutase, EC 5.4.2.4
   3-Phospho-D-glyceroyl phosphate ⇌ 2,3-bisphosphonato-D-glycerate(5-) + H+  (cytosol)
   Genes: ICY_RS05065

9. D-Glyceraldehyde-3-phosphate:NADP+ oxidoreductase(phosphorylating), EC 1.2.1.13, 1.2.1.59
   Glyceraldehyde 3-phosphate + NADP+ + phosphate ⇌ 3-Phospho-D-glyceroyl phosphate + H+ + NADPH  (cytosol)
   Genes: 1053181.3.2630_12.peg or 1053181.3.689_15.peg

10. Phosphoglycerate Kinase, EC 2.7.2.3
   3-Phospho-D-glycerate + ATP ⇌ 3-Phospho-D-glyceroyl phosphate + ADP  (cytosol)
   Genes: 1053181.3.230_30.peg

11. Fructose-Bisphosphatase, EC 3.1.3.11
   D-Fructose 1,6-bisphosphate + H2O → D-Fructose 6-phosphate + phosphate  (cytosol)
   Genes: 1053181.3.28_10.peg or 1053181.3.352_10.peg

12. Glucose-6-Phosphate Isomerase, EC 5.3.1.9
   D-Glucose 6-phosphate ⇌ D-Fructose 6-phosphate  (cytosol)
   Genes: 1053181.3.415_27.peg

13. Phosphoglucomutase, EC 5.4.2.2, 5.4.2.5, 5.4.2.8
   D-Glucose 1-phosphate ⇌ D-Glucose 6-phosphate  (cytosol)
   Genes: WP_001104194.1

14. Salicin 6 phosphate glucohydrolase, EC 3.2.1.86
   H2O + Salicin 6-phosphate → 2-(Hydroxymethyl)phenol + beta-D-glucose 6-phosphate  (cytosol)
   Genes: (WP_000414821.1 or ICY_RS00780 or ICY_RS08400 or ICY_RS18645 or WP_000145737.1 or WP_000048725.1) or (WP_000048725.1 or ICY_RS18645 or WP_000145737.1 or ICY_RS08400 or ICY_RS00780 or WP_000414821.1)

15. Arbutin 6-phosphate glucohydrolase, EC 3.2.1.86
   Arbutin 6-phosphate + H2O → D-Glucose 6-phosphate + Hydroquinone  (cytosol)
   Genes: WP_000048725.1 or ICY_RS08400 or ICY_RS00780 or WP_000414821.1 or WP_000145737.1 or ICY_RS18645

16. Arbutin 6-phosphate glucohydrolase, EC 3.2.1.86
   Arbutin 6-phosphate + H2O → beta-D-glucose 6-phosphate + Hydroquinone  (cytosol)
   Genes: (ICY_RS18645 or WP_000145737.1 or WP_000414821.1 or ICY_RS08400 or ICY_RS00780 or WP_000048725.1) or (WP_000048725.1 or WP_000414821.1 or ICY_RS08400 or ICY_RS00780 or WP_000145737.1 or ICY_RS18645)

17. alcohol dehydrogenase (ethanol), EC 1.1.1.1, 1.1.1.71
   Ethanol + NAD+ ⇌ Acetaldehyde + H+ + NADH  (cytosol)
   Genes: (WP_000816195.1 or ICY_RS13080 or WP_000645275.1 or WP_001214232.1 or WP_001158491.1 or ICY_RS04565) or (ICY_RS04565 or WP_000816195.1 or ICY_RS13080 or WP_000645275.1 or WP_001214232.1 or WP_001158491.1)

18. Aldehyde Dehydrogenase (Acetaldehyde, NAD), EC 1.2.1.3, 1.2.1.5
   Acetaldehyde + H2O + NAD+ → Acetate + 2 H+ + NADH  (cytosol)
   Genes: ICY_RS09505 or WP_000116811.1 or WP_001210430.1 or WP_000716464.1 or ICY_RS17155 or ICY_RS08555

19. Acetyl Coenzyme A Synthetase, EC 6.2.1.1
   Acetate + ATP + CoA → Acetyl-CoA + AMP + Diphosphate  (cytosol)
   Genes: ICY_RS03115

20. pyruvate dehydrogenase (dihydrolipoamide) reversible, EC 2.3.1.12
   S-Acetyldihydrolipoamide + CoA ⇌ Acetyl-CoA + dihydrolipoamide  (cytosol)
   Genes: ICY_RS06545

21. pyruvate dehydrogenase (dihydrolipoamide dehydrogenase), EC 1.8.1.4
   dihydrolipoamide + NAD+ → H+ + lipoamide + NADH  (cytosol)
   Genes: ICY_RS05580 or ICY_RS06550

22. Thiamin diphosphate carboxylase
   Acetaldehyde + Thiamine diphosphate ⇌ Hydroxy ethyl Thiamin diphosphate  (cytosol)
   Genes: ICY_RS12240 or ICY_RS12240

23. aldehyde dehydrogenase D glyceraldehyde NAD
   D-Glyceraldehyde + H2O + NAD+ → D-glycerate + 2 H+ + NADH  (cytosol)
   Genes: ICY_RS08555 or WP_001210430.1 or ICY_RS17155 or WP_000716464.1 or ICY_RS09505 or WP_000116811.1

24. 6-phospho-beta-glucosidase, EC 3.2.1.86
   6-Phospho-beta-D-glucosyl-(1,4)-D-glucose + H2O → D-Glucose 6-phosphate + D-glucose  (cytosol)
   Genes: (WP_000414821.1 or ICY_RS08400 or ICY_RS00780 or ICY_RS18645 or WP_000145737.1 or WP_000048725.1) or (WP_000048725.1 or WP_000145737.1 or ICY_RS18645 or ICY_RS08400 or ICY_RS00780 or WP_000414821.1)

25. Hexokinase (D-Glucose:ATP), EC 2.7.1.1, 2.7.1.2
   ATP + D-glucose → ADP + D-Glucose 6-phosphate + H+  (cytosol)
   Genes: WP_000391700.1 or ICY_RS05085

26. Enolase, EC 4.2.1.11
   D-Glycerate 2-phosphate ⇌ H2O + Phosphoenolpyruvate  (cytosol)
   Genes: 1053181.3.233_3.peg

27. Pyruvate Kinase, EC 2.7.1.40
   ADP + H+ + Phosphoenolpyruvate → ATP + Pyruvate  (cytosol)
   Genes: 1053181.3.1842_36.peg or 1053181.3.674_36.peg

28. L-Lactate Dehydrogenase, EC 1.1.1.27
   L-lactate + NAD+ ⇌ H+ + NADH + Pyruvate  (cytosol)
   Genes: (WP_000715332.1 or WP_002097066.1 or ICY_RS02150 or ICY_RS14485 or WP_000715317.1 or ICY_RS01555) or (ICY_RS01555 or WP_000715332.1 or WP_000715317.1 or ICY_RS14485 or WP_002097066.1 or ICY_RS02150)

29. phosphoenolpyruvate synthase, EC 2.7.9.2
   ATP + H2O + Pyruvate → AMP + 2 H+ + Phosphoenolpyruvate + phosphate  (cytosol)
   Genes: WP_000094205.1 or ICY_RS09865

30. fructose-1-phosphate kinase, EC 2.7.1.56
   ATP + D-Fructose 1-phosphate → ADP + D-Fructose 1,6-bisphosphate + H+  (cytosol)
   Genes: ((ICY_RS07785 or WP_000640838.1) and unknown gene) or (WP_000436057.1 or ICY_RS23425)

31. glucose-1-phosphate adenylyltransferase, EC 2.7.7.27
   ATP + D-Glucose 1-phosphate + H+ → ADP alpha-D-glucoside(2-) + Diphosphate  (cytosol)
   Genes: (WP_000504160.1 or WP_000057603.1 or ICY_RS02165) and ICY_RS02170

32. ATPD-glucose 6-phosphotransferase, EC 2.7.1.1
   ATP + beta D-glucose → ADP + beta-D-glucose 6-phosphate + H+  (cytosol)
   Genes: WP_000391700.1 or ICY_RS05085

33. 3-Phospho-D-erythronate hydro-lyase
   3-Phospho-D-erythronate ⇌ H2O + Phosphoenol-4-deoxy-3-tetrulosonate  (cytosol)
   Genes: ICY_RS02240 or WP_000403321.1

34. Phosphoenolpyruvate Carboxykinase (GTP), EC 4.1.1.32
   GTP + Oxaloacetate → CO2 + GDP + Phosphoenolpyruvate  (cytosol)
   Genes: WP_000911727.1 or ICY_RS07050

35. Phosphofructokinase, EC 2.7.1.11
   ATP + D-Tagatose 6-phosphate → ADP + H+ + D-Tagatose 1,6-biphosphate  (cytosol)
   Genes: ((WP_000640838.1 or ICY_RS07785) and unknown gene) or ICY_RS03420 or (ICY_RS24845 or WP_000148214.1 or ICY_RS24840) or WP_000772100.1 or (WP_000436057.1 or ICY_RS23425)

36. Phosphoglycerate Mutase, EC 5.4.2.1, 5.4.2.11, 5.4.2.12
   D-Glycerate 2-phosphate ⇌ 3-Phospho-D-glycerate  (cytosol)
   Genes: 1053181.3.1529_33.peg or 1053181.3.232_34.peg or 1053181.3.2461_33.peg

Genes: WP_000414821.1, ICY_RS08400, ICY_RS00780, WP_000145737.1, ICY_RS18645, WP_000048725.1, ICY_RS03115, WP_000816195.1, ICY_RS13080, WP_000645275.1, WP_001214232.1, WP_001158491.1, ICY_RS04565, ICY_RS09505, WP_000116811.1, WP_001210430.1, WP_000716464.1, ICY_RS17155, ICY_RS08555, ICY_RS05065, 1053181.3.233_3.peg, 1053181.3.26_5.peg, 1053181.3.28_10.peg, 1053181.3.352_10.peg, ICY_RS07785, WP_000640838.1, WP_000436057.1, ICY_RS23425, ICY_RS02005, WP_000103649.1, 1053181.3.229_11.peg, 1053181.3.2630_12.peg, 1053181.3.689_15.peg, WP_000504160.1, WP_000057603.1, ICY_RS02165, ICY_RS02170, WP_000391700.1, ICY_RS05085, WP_000715332.1, WP_002097066.1, ICY_RS02150, ICY_RS14485, WP_000715317.1, ICY_RS01555, ICY_RS06545, ICY_RS05580, ICY_RS06550, ICY_RS02240, WP_000403321.1, WP_000911727.1, ICY_RS07050, 1053181.3.673_22.peg, ICY_RS03420, ICY_RS24845, WP_000148214.1, ICY_RS24840, WP_000772100.1, 1053181.3.415_27.peg, 1053181.3.230_30.peg, 1053181.3.1529_33.peg, 1053181.3.232_34.peg, 1053181.3.2461_33.peg, WP_001104194.1, WP_000094205.1, ICY_RS09865, 1053181.3.1842_36.peg, 1053181.3.674_36.peg, ICY_RS12240, 1053181.3.231_45.peg

Subsystem: Glycolysis/gluconeogenesis